A KEGG organism pathway
Organism: Mycobacterium tuberculosis Beijing/NITR203 (Prokaryotes > Bacteria > Actinomycetota > Mycobacterium)
Genes are placed on KEGG's reference pathway by orthology. The organism may not use every step.

## Reactions
- Perillyl aldehyde => Perillic acid. Perillyl aldehyde + H2O + NAD+ <=> Perillic acid + NADH + H+ (R06366, EC 1.2.1.3). Catalysed by aldehyde dehydrogenase (NAD+): J112_01215, J112_04130, J112_00805.
- (R)-Limonene => Limonene-1,2-epoxide. (R)-Limonene + NADH + Oxygen + H+ <=> Limonene-1,2-epoxide + NAD+ + H2O (R06398, EC 1.14.13.107). Catalysed by limonene 1,2-monooxygenase: J112_19455.
- Limonene-1,2-epoxide => Limonene-1,2-diol. Limonene-1,2-epoxide + H2O <=> Limonene-1,2-diol (R05784, EC 3.3.2.8). Catalysed by limonene-1,2-epoxide hydrolase: J112_14675.
- (S)-Limonene => (4S)-Limonene-1,2-epoxide. (S)-Limonene + NADH + H+ + Oxygen <=> (4S)-Limonene-1,2-epoxide + NAD+ + H2O (R09385, EC 1.14.13.107). Catalysed by limonene 1,2-monooxygenase: J112_19455.
- (4S)-Limonene-1,2-epoxide => (1R,2R,4S)-Limonene-1,2-diol. (4S)-Limonene-1,2-epoxide + H2O <=> (1R,2R,4S)-Limonene-1,2-diol (R09387, EC 3.3.2.8). Catalysed by limonene-1,2-epoxide hydrolase: J112_14675.
- (S)-Limonene => (4S)-Limonene-1,2-epoxide. (S)-Limonene + NADPH + Oxygen + H+ <=> (4S)-Limonene-1,2-epoxide + NADP+ + H2O (R09389, EC 1.14.13.107). Catalysed by limonene 1,2-monooxygenase: J112_19455.
- (R)-Limonene => Limonene-1,2-epoxide. (R)-Limonene + NADPH + Oxygen + H+ <=> Limonene-1,2-epoxide + NADP+ + H2O (R09393, EC 1.14.13.107). Catalysed by limonene 1,2-monooxygenase: J112_19455.

The pathway described above: Limonene and pinene degradation - Mycobacterium tuberculosis Beijing/NITR203
KEGG pathway mtj00903
Class: Metabolism > Metabolism of terpenoids and polyketides
